Cationic antimicrobial peptide (CAMP) resistance - Lacticaseibacillus paracasei LOCK919
KEGG pathway lcl01503
Organism: Lacticaseibacillus paracasei LOCK919 (Prokaryotes > Bacteria > Bacilli > Lacticaseibacillus)
The steps and any description are KEGG's general ones. This genome's genes are matched to them by orthology.
Class: Human Diseases > Drug resistance: antimicrobial

Interactions and regulation (reference wiring, genes placed by orthology)
- Key: -> activation, -| inhibition, => induced expression, =| repressed expression, --- binding, -+- dissociation, ..> indirect effect, -/- lost interaction, ... state change.
- LOCK919_0898 [dltD] --- LOCK919_0896 [dltB]
- LOCK919_0897 [dltC] --- D-Alanine

Genes
- LOCK919_1704: N-acetylmuramoyl-L-alanine amidase [K01448; EC 3.5.1.28]
- LOCK919_3065: Serine protease, DegP/HtrA, do-like protein [K04771; EC 3.4.21.107]
- LOCK919_0895: D-alanine--poly phosphoribitol ligase subunit 1 [K03367; EC 6.1.1.13]
- LOCK919_0896: D-alanyl transfer protein DltB [K03739]
- LOCK919_0897: D-alanine--poly phosphoribitol ligase subunit 2 [K14188; EC 6.1.1.13]
- LOCK919_0898: D-alanyl transfer protein DltD [K03740]
- LOCK919_2448: Lysyl-tRNA synthetase, class II [K14205; EC 2.3.2.3]
